Transport, Lysosomal in Homo sapiens
Subsystem of MODELID_2795088 (MelanieFerreira/projeto), a genome-scale metabolic model of Homo sapiens. It holds 8 reactions and 23 genes.

1. V-type ATPase, H+ transporting, lysosomal, EC 3.6.3.14
   3 H+ [cytosol] + ATP [cytosol] + H2O [cytosol] => ADP [cytosol] + Phosphate [cytosol] + 4 H+ [lysosome]
   Genes: (((((((((((((((((ATP6V0A4 and ATP6V0B) and ATP6V0C) and ATP6V0E1) and ATP6V0D2) or ((((ATP6V0A4 and ATP6V0B) and ATP6V0C) and ATP6V0E1) and ATP6V0D1)) or ((((ATP6V0B and ATP6V0C) and ATP6V0E1) and ATP6V0A1) and ATP6V0D2)) or ((((ATP6V0B and ATP6V0C) and ATP6V0E1) and ATP6V0A1) and ATP6V0D1)) or ((((ATP6V0B and ATP6V0C) and ATP6V0E1) and ATP6V0A4) and ATP6V0D2)) or ((((ATP6V0B and ATP6V0C) and ATP6V0E1) and TCIRG1) and ATP6V0D1)) or ((((ATP6V0B and ATP6V0C) and ATP6V0E1) and ATP6V0D2) and ATP6V0A4)) or ((((ATP6V0B and ATP6V0C) and ATP6V0E1) and ATP6V0D1) and ATP6V0A2)) or ((((ATP6V0B and ATP6V0C) and ATP6V0E1) and TCIRG1) and ATP6V0D2)) or ((((ATP6V0B and ATP6V0C) and ATP6V0E1) and ATP6V0A4) and ATP6V0D1)) or ((((ATP6V0B and ATP6V0C) and ATP6V0E1) and ATP6V0D2) and ATP6V0A2)) or ((((ATP6V0B and ATP6V0C) and ATP6V0E1) and ATP6V0D1) and ATP6V0A4)) or ((((ATP6V0B and ATP6V0C) and ATP6V0E1) and TCIRG1) and ATP6V0D2)) or ((((ATP6V0B and ATP6V0C) and ATP6V0E1) and TCIRG1) and ATP6V0D1)) and ((((((((((((((((((((((((((((((((((((((((((((((((((((((((((((((((((((((((((((((((((((((((((((((((((((((((((((((((((((((((((((((((((((((((((((((((((((((((((((((((((((((((((((((((((((((((((ATP6V1D and ATP6V1F) and ATP6V1C2) and ATP6V1G1) and ATP6V1E1) and ATP6V1A) and ATP6V1H) and ATP6V1B2) or (((((((ATP6V1D and ATP6V1F) and ATP6V1G3) and ATP6V1C2) and ATP6V1B1) and ATP6V1E2) and ATP6V1H) and ATP6V1A)) or (((((((ATP6V1D and ATP6V1H) and ATP6V1F) and ATP6V1G2) and ATP6V1E2) and ATP6V1A) and ATP6V1B2) and ATP6V1C1)) or (((((((ATP6V1D and ATP6V1F) and ATP6V1C2) and ATP6V1G2) and ATP6V1E2) and ATP6V1A) and ATP6V1H) and ATP6V1B2)) or (((((((ATP6V1D and ATP6V1F) and ATP6V1G2) and ATP6V1H) and ATP6V1E1) and ATP6V1C1) and ATP6V1A) and ATP6V1B2)) or (((((((ATP6V1D and ATP6V1H) and ATP6V1F) and ATP6V1G2) and ATP6V1E1) and ATP6V1A) and ATP6V1B2) and ATP6V1C1)) or (((((((ATP6V1D and ATP6V1H) and ATP6V1F) and ATP6V1G3) and ATP6V1B1) and ATP6V1E1) and ATP6V1A) and ATP6V1C1)) or (((((((ATP6V1D and ATP6V1F) and ATP6V1C2) and ATP6V1E2) and ATP6V1G3) and ATP6V1H) and ATP6V1A) and ATP6V1B2)) or (((((((ATP6V1D and ATP6V1F) and ATP6V1G3) and ATP6V1B1) and ATP6V1E1) and ATP6V1A) and ATP6V1H) and ATP6V1C1)) or (((((((ATP6V1D and ATP6V1F) and ATP6V1C2) and ATP6V1G2) and ATP6V1B1) and ATP6V1H) and ATP6V1E1) and ATP6V1A)) or (((((((ATP6V1D and ATP6V1F) and ATP6V1G2) and ATP6V1E2) and ATP6V1C1) and ATP6V1A) and ATP6V1H) and ATP6V1B2)) or (((((((ATP6V1D and ATP6V1H) and ATP6V1F) and ATP6V1E2) and ATP6V1G1) and ATP6V1A) and ATP6V1B2) and ATP6V1C1)) or (((((((ATP6V1D and ATP6V1H) and ATP6V1F) and ATP6V1G2) and ATP6V1C2) and ATP6V1B1) and ATP6V1E2) and ATP6V1A)) or (((((((ATP6V1D and ATP6V1F) and ATP6V1G2) and ATP6V1B1) and ATP6V1E1) and ATP6V1C1) and ATP6V1A) and ATP6V1H)) or (((((((ATP6V1D and ATP6V1F) and ATP6V1E2) and ATP6V1G3) and ATP6V1H) and ATP6V1A) and ATP6V1B2) and ATP6V1C1)) or (((((((ATP6V1D and ATP6V1H) and ATP6V1F) and ATP6V1G2) and ATP6V1E2) and ATP6V1C1) and ATP6V1A) and ATP6V1B2)) or (((((((ATP6V1D and ATP6V1F) and ATP6V1B1) and ATP6V1G3) and ATP6V1H) and ATP6V1E1) and ATP6V1A) and ATP6V1C1)) or (((((((ATP6V1D and ATP6V1H) and ATP6V1F) and ATP6V1G2) and ATP6V1B1) and ATP6V1E1) and ATP6V1C1) and ATP6V1A)) or (((((((ATP6V1D and ATP6V1F) and ATP6V1G3) and ATP6V1E1) and ATP6V1A) and ATP6V1H) and ATP6V1B2) and ATP6V1C1)) or (((((((ATP6V1D and ATP6V1H) and ATP6V1F) and ATP6V1G2) and ATP6V1B1) and ATP6V1E2) and ATP6V1C1) and ATP6V1A)) or (((((((ATP6V1D and ATP6V1F) and ATP6V1G2) and ATP6V1E2) and ATP6V1H) and ATP6V1A) and ATP6V1B2) and ATP6V1C1)) or (((((((ATP6V1D and ATP6V1H) and ATP6V1F) and ATP6V1B1) and ATP6V1E2) and ATP6V1G1) and ATP6V1A) and ATP6V1C1)) or (((((((ATP6V1D and ATP6V1H) and ATP6V1F) and ATP6V1G2) and ATP6V1B1) and ATP6V1E2) and ATP6V1C1) and ATP6V1A)) or (((((((ATP6V1D and ATP6V1F) and ATP6V1G3) and ATP6V1C2) and ATP6V1B1) and ATP6V1E2) and ATP6V1A) and ATP6V1H)) or (((((((ATP6V1D and ATP6V1F) and ATP6V1C2) and ATP6V1B1) and ATP6V1E2) and ATP6V1G3) and ATP6V1H) and ATP6V1A)) or (((((((ATP6V1D and ATP6V1F) and ATP6V1G2) and ATP6V1B1) and ATP6V1H) and ATP6V1E1) and ATP6V1A) and ATP6V1C1)) or (((((((ATP6V1D and ATP6V1H) and ATP6V1F) and ATP6V1G3) and ATP6V1E1) and ATP6V1C1) and ATP6V1A) and ATP6V1B2)) or (((((((ATP6V1D and ATP6V1H) and ATP6V1F) and ATP6V1G3) and ATP6V1E2) and ATP6V1A) and ATP6V1B2) and ATP6V1C1)) or (((((((ATP6V1D and ATP6V1F) and ATP6V1G3) and ATP6V1E1) and ATP6V1A) and ATP6V1H) and ATP6V1B2) and ATP6V1C1)) or (((((((ATP6V1D and ATP6V1H) and ATP6V1F) and ATP6V1B1) and ATP6V1E2) and ATP6V1G3) and ATP6V1C1) and ATP6V1A)) or (((((((ATP6V1D and ATP6V1F) and ATP6V1E2) and ATP6V1G3) and ATP6V1H) and ATP6V1C1) and ATP6V1A) and ATP6V1B2)) or (((((((ATP6V1D and ATP6V1F) and ATP6V1C2) and ATP6V1G2) and ATP6V1B1) and ATP6V1E2) and ATP6V1H) and ATP6V1A)) or (((((((ATP6V1D and ATP6V1H) and ATP6V1F) and ATP6V1G3) and ATP6V1C2) and ATP6V1E1) and ATP6V1A) and ATP6V1B2)) or (((((((ATP6V1D and ATP6V1H) and ATP6V1F) and ATP6V1C2) and ATP6V1E2) and ATP6V1G1) and ATP6V1A) and ATP6V1B2)) or (((((((ATP6V1D and ATP6V1F) and ATP6V1G2) and ATP6V1E2) and ATP6V1C1) and ATP6V1A) and ATP6V1H) and ATP6V1B2)) or (((((((ATP6V1D and ATP6V1F) and ATP6V1G3) and ATP6V1B1) and ATP6V1E2) and ATP6V1H) and ATP6V1C1) and ATP6V1A)) or (((((((ATP6V1D and ATP6V1H) and ATP6V1F) and ATP6V1G2) and ATP6V1B1) and ATP6V1E1) and ATP6V1A) and ATP6V1C1)) or (((((((ATP6V1D and ATP6V1F) and ATP6V1G3) and ATP6V1C2) and ATP6V1H) and ATP6V1E1) and ATP6V1A) and ATP6V1B2)) or (((((((ATP6V1D and ATP6V1H) and ATP6V1F) and ATP6V1G3) and ATP6V1E1) and ATP6V1C1) and ATP6V1A) and ATP6V1B2)) or (((((((ATP6V1D and ATP6V1H) and ATP6V1F) and ATP6V1G2) and ATP6V1E2) and ATP6V1C1) and ATP6V1A) and ATP6V1B2)) or (((((((ATP6V1D and ATP6V1F) and ATP6V1G2) and ATP6V1H) and ATP6V1E1) and ATP6V1A) and ATP6V1B2) and ATP6V1C1)) or (((((((ATP6V1D and ATP6V1F) and ATP6V1G2) and ATP6V1E1) and ATP6V1C1) and ATP6V1A) and ATP6V1H) and ATP6V1B2)) or (((((((ATP6V1D and ATP6V1F) and ATP6V1G2) and ATP6V1E2) and ATP6V1H) and ATP6V1A) and ATP6V1B2) and ATP6V1C1)) or (((((((ATP6V1D and ATP6V1F) and ATP6V1G3) and ATP6V1E1) and ATP6V1C1) and ATP6V1A) and ATP6V1H) and ATP6V1B2)) or (((((((ATP6V1D and ATP6V1F) and ATP6V1G3) and ATP6V1E2) and ATP6V1H) and ATP6V1C1) and ATP6V1A) and ATP6V1B2)) or (((((((ATP6V1D and ATP6V1F) and ATP6V1G1) and ATP6V1E1) and ATP6V1C1) and ATP6V1A) and ATP6V1H) and ATP6V1B2)) or (((((((ATP6V1D and ATP6V1F) and ATP6V1G2) and ATP6V1B1) and ATP6V1H) and ATP6V1E1) and ATP6V1C1) and ATP6V1A)) or (((((((ATP6V1D and ATP6V1F) and ATP6V1C2) and ATP6V1G3) and ATP6V1E1) and ATP6V1A) and ATP6V1H) and ATP6V1B2)) or (((((((ATP6V1D and ATP6V1H) and ATP6V1F) and ATP6V1C2) and ATP6V1G1) and ATP6V1E1) and ATP6V1A) and ATP6V1B2)) or (((((((ATP6V1D and ATP6V1F) and ATP6V1G3) and ATP6V1B1) and ATP6V1E2) and ATP6V1H) and ATP6V1A) and ATP6V1C1)) or (((((((ATP6V1D and ATP6V1F) and ATP6V1G3) and ATP6V1B1) and ATP6V1H) and ATP6V1E1) and ATP6V1A) and ATP6V1C1)) or (((((((ATP6V1D and ATP6V1F) and ATP6V1G3) and ATP6V1H) and ATP6V1E1) and ATP6V1A) and ATP6V1B2) and ATP6V1C1)) or (((((((ATP6V1D and ATP6V1F) and ATP6V1E2) and ATP6V1G1) and ATP6V1A) and ATP6V1H) and ATP6V1B2) and ATP6V1C1)) or (((((((ATP6V1D and ATP6V1F) and ATP6V1G2) and ATP6V1B1) and ATP6V1E2) and ATP6V1H) and ATP6V1C1) and ATP6V1A)) or (((((((ATP6V1D and ATP6V1F) and ATP6V1G3) and ATP6V1B1) and ATP6V1H) and ATP6V1E1) and ATP6V1C1) and ATP6V1A)) or (((((((ATP6V1D and ATP6V1H) and ATP6V1F) and ATP6V1C2) and ATP6V1G2) and ATP6V1E1) and ATP6V1A) and ATP6V1B2)) or (((((((ATP6V1D and ATP6V1F) and ATP6V1G2) and ATP6V1B1) and ATP6V1H) and ATP6V1E1) and ATP6V1A) and ATP6V1C1)) or (((((((ATP6V1D and ATP6V1F) and ATP6V1C2) and ATP6V1E2) and ATP6V1G1) and ATP6V1A) and ATP6V1H) and ATP6V1B2)) or (((((((ATP6V1D and ATP6V1H) and ATP6V1F) and ATP6V1G1) and ATP6V1E1) and ATP6V1C1) and ATP6V1A) and ATP6V1B2)) or (((((((ATP6V1D and ATP6V1H) and ATP6V1F) and ATP6V1B1) and ATP6V1G3) and ATP6V1E1) and ATP6V1C1) and ATP6V1A)) or (((((((ATP6V1D and ATP6V1H) and ATP6V1F) and ATP6V1B1) and ATP6V1E2) and ATP6V1G1) and ATP6V1C1) and ATP6V1A)) or (((((((ATP6V1D and ATP6V1F) and ATP6V1C2) and ATP6V1B1) and ATP6V1G3) and ATP6V1E1) and ATP6V1A) and ATP6V1H)) or (((((((ATP6V1D and ATP6V1H) and ATP6V1F) and ATP6V1G2) and ATP6V1B1) and ATP6V1E2) and ATP6V1A) and ATP6V1C1)) or (((((((ATP6V1D and ATP6V1H) and ATP6V1F) and ATP6V1C2) and ATP6V1B1) and ATP6V1E2) and ATP6V1G1) and ATP6V1A)) or (((((((ATP6V1D and ATP6V1F) and ATP6V1C2) and ATP6V1G3) and ATP6V1H) and ATP6V1E1) and ATP6V1A) and ATP6V1B2)) or (((((((ATP6V1D and ATP6V1F) and ATP6V1C2) and ATP6V1E2) and ATP6V1G3) and ATP6V1A) and ATP6V1H) and ATP6V1B2)) or (((((((ATP6V1D and ATP6V1F) and ATP6V1G2) and ATP6V1H) and ATP6V1E1) and ATP6V1A) and ATP6V1B2) and ATP6V1C1)) or (((((((ATP6V1D and ATP6V1F) and ATP6V1G2) and ATP6V1C2) and ATP6V1H) and ATP6V1E1) and ATP6V1A) and ATP6V1B2)) or (((((((ATP6V1D and ATP6V1F) and ATP6V1G3) and ATP6V1C2) and ATP6V1E2) and ATP6V1A) and ATP6V1H) and ATP6V1B2)) or (((((((ATP6V1D and ATP6V1F) and ATP6V1G3) and ATP6V1E1) and ATP6V1C1) and ATP6V1A) and ATP6V1H) and ATP6V1B2)) or (((((((ATP6V1D and ATP6V1H) and ATP6V1F) and ATP6V1G3) and ATP6V1B1) and ATP6V1E2) and ATP6V1C1) and ATP6V1A)) or (((((((ATP6V1D and ATP6V1F) and ATP6V1C2) and ATP6V1B1) and ATP6V1E2) and ATP6V1G1) and ATP6V1H) and ATP6V1A)) or (((((((ATP6V1D and ATP6V1H) and ATP6V1F) and ATP6V1E2) and ATP6V1G3) and ATP6V1A) and ATP6V1B2) and ATP6V1C1)) or (((((((ATP6V1D and ATP6V1H) and ATP6V1F) and ATP6V1C2) and ATP6V1E2) and ATP6V1G3) and ATP6V1A) and ATP6V1B2)) or (((((((ATP6V1D and ATP6V1F) and ATP6V1B1) and ATP6V1G1) and ATP6V1H) and ATP6V1E1) and ATP6V1C1) and ATP6V1A)) or (((((((ATP6V1D and ATP6V1H) and ATP6V1F) and ATP6V1B1) and ATP6V1G1) and ATP6V1E1) and ATP6V1C1) and ATP6V1A)) or (((((((ATP6V1D and ATP6V1F) and ATP6V1G2) and ATP6V1B1) and ATP6V1E2) and ATP6V1A) and ATP6V1H) and ATP6V1C1)) or (((((((ATP6V1D and ATP6V1F) and ATP6V1G3) and ATP6V1C2) and ATP6V1B1) and ATP6V1H) and ATP6V1E1) and ATP6V1A)) or (((((((ATP6V1D and ATP6V1F) and ATP6V1B1) and ATP6V1G1) and ATP6V1H) and ATP6V1E1) and ATP6V1A) and ATP6V1C1)) or (((((((ATP6V1D and ATP6V1F) and ATP6V1G1) and ATP6V1H) and ATP6V1E1) and ATP6V1A) and ATP6V1B2) and ATP6V1C1)) or (((((((ATP6V1D and ATP6V1F) and ATP6V1C2) and ATP6V1B1) and ATP6V1G1) and ATP6V1E1) and ATP6V1A) and ATP6V1H)) or (((((((ATP6V1D and ATP6V1H) and ATP6V1F) and ATP6V1G2) and ATP6V1C2) and ATP6V1E2) and ATP6V1A) and ATP6V1B2)) or (((((((ATP6V1D and ATP6V1F) and ATP6V1C2) and ATP6V1G2) and ATP6V1B1) and ATP6V1E1) and ATP6V1A) and ATP6V1H)) or (((((((ATP6V1D and ATP6V1F) and ATP6V1B1) and ATP6V1E2) and ATP6V1G3) and ATP6V1H) and ATP6V1A) and ATP6V1C1)) or (((((((ATP6V1D and ATP6V1F) and ATP6V1B1) and ATP6V1G3) and ATP6V1E1) and ATP6V1C1) and ATP6V1A) and ATP6V1H)) or (((((((ATP6V1D and ATP6V1H) and ATP6V1F) and ATP6V1G3) and ATP6V1C2) and ATP6V1B1) and ATP6V1E2) and ATP6V1A)) or (((((((ATP6V1D and ATP6V1H) and ATP6V1F) and ATP6V1B1) and ATP6V1G3) and ATP6V1E1) and ATP6V1A) and ATP6V1C1)) or (((((((ATP6V1D and ATP6V1H) and ATP6V1F) and ATP6V1G3) and ATP6V1E2) and ATP6V1C1) and ATP6V1A) and ATP6V1B2)) or (((((((ATP6V1D and ATP6V1F) and ATP6V1B1) and ATP6V1G1) and ATP6V1E1) and ATP6V1A) and ATP6V1H) and ATP6V1C1)) or (((((((ATP6V1D and ATP6V1F) and ATP6V1G2) and ATP6V1C2) and ATP6V1B1) and ATP6V1E2) and ATP6V1H) and ATP6V1A)) or (((((((ATP6V1D and ATP6V1F) and ATP6V1G3) and ATP6V1H) and ATP6V1E1) and ATP6V1C1) and ATP6V1A) and ATP6V1B2)) or (((((((ATP6V1D and ATP6V1F) and ATP6V1C2) and ATP6V1G2) and ATP6V1E2) and ATP6V1H) and ATP6V1A) and ATP6V1B2)) or (((((((ATP6V1D and ATP6V1F) and ATP6V1G2) and ATP6V1B1) and ATP6V1E2) and ATP6V1H) and ATP6V1A) and ATP6V1C1)) or (((((((ATP6V1D and ATP6V1H) and ATP6V1F) and ATP6V1G1) and ATP6V1E1) and ATP6V1A) and ATP6V1B2) and ATP6V1C1)) or (((((((ATP6V1D and ATP6V1F) and ATP6V1G2) and ATP6V1B1) and ATP6V1E2) and ATP6V1A) and ATP6V1H) and ATP6V1C1)) or (((((((ATP6V1D and ATP6V1F) and ATP6V1G2) and ATP6V1B1) and ATP6V1H) and ATP6V1E1) and ATP6V1C1) and ATP6V1A)) or (((((((ATP6V1D and ATP6V1H) and ATP6V1F) and ATP6V1G2) and ATP6V1E1) and ATP6V1C1) and ATP6V1A) and ATP6V1B2)) or (((((((ATP6V1D and ATP6V1F) and ATP6V1G2) and ATP6V1H) and ATP6V1E1) and ATP6V1C1) and ATP6V1A) and ATP6V1B2)) or (((((((ATP6V1D and ATP6V1F) and ATP6V1G3) and ATP6V1E2) and ATP6V1C1) and ATP6V1A) and ATP6V1H) and ATP6V1B2)) or (((((((ATP6V1D and ATP6V1H) and ATP6V1F) and ATP6V1G3) and ATP6V1E1) and ATP6V1A) and ATP6V1B2) and ATP6V1C1)) or (((((((ATP6V1D and ATP6V1F) and ATP6V1G2) and ATP6V1C2) and ATP6V1E2) and ATP6V1A) and ATP6V1H) and ATP6V1B2)) or (((((((ATP6V1D and ATP6V1F) and ATP6V1G3) and ATP6V1E2) and ATP6V1H) and ATP6V1A) and ATP6V1B2) and ATP6V1C1)) or (((((((ATP6V1D and ATP6V1F) and ATP6V1G2) and ATP6V1E1) and ATP6V1A) and ATP6V1H) and ATP6V1B2) and ATP6V1C1)) or (((((((ATP6V1D and ATP6V1F) and ATP6V1G2) and ATP6V1B1) and ATP6V1E1) and ATP6V1A) and ATP6V1H) and ATP6V1C1)) or (((((((ATP6V1D and ATP6V1F) and ATP6V1C2) and ATP6V1E2) and ATP6V1G1) and ATP6V1H) and ATP6V1A) and ATP6V1B2)) or (((((((ATP6V1D and ATP6V1F) and ATP6V1G3) and ATP6V1B1) and ATP6V1E2) and ATP6V1C1) and ATP6V1A) and ATP6V1H)) or (((((((ATP6V1D and ATP6V1H) and ATP6V1F) and ATP6V1G2) and ATP6V1B1) and ATP6V1E2) and ATP6V1A) and ATP6V1C1)) or (((((((ATP6V1D and ATP6V1F) and ATP6V1G3) and ATP6V1E2) and ATP6V1A) and ATP6V1H) and ATP6V1B2) and ATP6V1C1)) or (((((((ATP6V1D and ATP6V1F) and ATP6V1G3) and ATP6V1B1) and ATP6V1E1) and ATP6V1C1) and ATP6V1A) and ATP6V1H)) or (((((((ATP6V1D and ATP6V1H) and ATP6V1F) and ATP6V1G3) and ATP6V1C2) and ATP6V1B1) and ATP6V1E1) and ATP6V1A)) or (((((((ATP6V1D and ATP6V1F) and ATP6V1G3) and ATP6V1H) and ATP6V1E1) and ATP6V1A) and ATP6V1B2) and ATP6V1C1)) or (((((((ATP6V1D and ATP6V1H) and ATP6V1F) and ATP6V1G2) and ATP6V1E2) and ATP6V1A) and ATP6V1B2) and ATP6V1C1)) or (((((((ATP6V1D and ATP6V1F) and ATP6V1B1) and ATP6V1E2) and ATP6V1G1) and ATP6V1H) and ATP6V1A) and ATP6V1C1)) or (((((((ATP6V1D and ATP6V1F) and ATP6V1G3) and ATP6V1H) and ATP6V1E1) and ATP6V1C1) and ATP6V1A) and ATP6V1B2)) or (((((((ATP6V1D and ATP6V1F) and ATP6V1C2) and ATP6V1G2) and ATP6V1E1) and ATP6V1A) and ATP6V1H) and ATP6V1B2)) or (((((((ATP6V1D and ATP6V1F) and ATP6V1G2) and ATP6V1B1) and ATP6V1E2) and ATP6V1C1) and ATP6V1A) and ATP6V1H)) or (((((((ATP6V1D and ATP6V1H) and ATP6V1F) and ATP6V1G3) and ATP6V1C2) and ATP6V1E2) and ATP6V1A) and ATP6V1B2)) or (((((((ATP6V1D and ATP6V1F) and ATP6V1C2) and ATP6V1B1) and ATP6V1G3) and ATP6V1H) and ATP6V1E1) and ATP6V1A)) or (((((((ATP6V1D and ATP6V1H) and ATP6V1F) and ATP6V1C2) and ATP6V1B1) and ATP6V1G1) and ATP6V1E1) and ATP6V1A)) or (((((((ATP6V1D and ATP6V1F) and ATP6V1E2) and ATP6V1G3) and ATP6V1C1) and ATP6V1A) and ATP6V1H) and ATP6V1B2)) or (((((((ATP6V1D and ATP6V1F) and ATP6V1G1) and ATP6V1E1) and ATP6V1A) and ATP6V1H) and ATP6V1B2) and ATP6V1C1)) or (((((((ATP6V1D and ATP6V1H) and ATP6V1F) and ATP6V1G2) and ATP6V1B1) and ATP6V1E1) and ATP6V1A) and ATP6V1C1)) or (((((((ATP6V1D and ATP6V1F) and ATP6V1G2) and ATP6V1C2) and ATP6V1B1) and ATP6V1H) and ATP6V1E1) and ATP6V1A)) or (((((((ATP6V1D and ATP6V1F) and ATP6V1E2) and ATP6V1G1) and ATP6V1C1) and ATP6V1A) and ATP6V1H) and ATP6V1B2)) or (((((((ATP6V1D and ATP6V1F) and ATP6V1B1) and ATP6V1E2) and ATP6V1G1) and ATP6V1A) and ATP6V1H) and ATP6V1C1)) or (((((((ATP6V1D and ATP6V1F) and ATP6V1G2) and ATP6V1E2) and ATP6V1H) and ATP6V1C1) and ATP6V1A) and ATP6V1B2)) or (((((((ATP6V1D and ATP6V1H) and ATP6V1F) and ATP6V1C2) and ATP6V1G2) and ATP6V1B1) and ATP6V1E1) and ATP6V1A)) or (((((((ATP6V1D and ATP6V1H) and ATP6V1F) and ATP6V1E2) and ATP6V1G3) and ATP6V1C1) and ATP6V1A) and ATP6V1B2)) or (((((((ATP6V1D and ATP6V1F) and ATP6V1B1) and ATP6V1G3) and ATP6V1E1) and ATP6V1A) and ATP6V1H) and ATP6V1C1)) or (((((((ATP6V1D and ATP6V1H) and ATP6V1F) and ATP6V1E2) and ATP6V1G1) and ATP6V1C1) and ATP6V1A) and ATP6V1B2)) or (((((((ATP6V1D and ATP6V1F) and ATP6V1G2) and ATP6V1E1) and ATP6V1C1) and ATP6V1A) and ATP6V1H) and ATP6V1B2)) or (((((((ATP6V1D and ATP6V1F) and ATP6V1G1) and ATP6V1H) and ATP6V1E1) and ATP6V1C1) and ATP6V1A) and ATP6V1B2)) or (((((((ATP6V1D and ATP6V1H) and ATP6V1F) and ATP6V1G2) and ATP6V1B1) and ATP6V1E1) and ATP6V1C1) and ATP6V1A)) or (((((((ATP6V1D and ATP6V1F) and ATP6V1G3) and ATP6V1B1) and ATP6V1E2) and ATP6V1A) and ATP6V1H) and ATP6V1C1)) or (((((((ATP6V1D and ATP6V1F) and ATP6V1G3) and ATP6V1C2) and ATP6V1E1) and ATP6V1A) and ATP6V1H) and ATP6V1B2)) or (((((((ATP6V1D and ATP6V1F) and ATP6V1G2) and ATP6V1E2) and ATP6V1A) and ATP6V1H) and ATP6V1B2) and ATP6V1C1)) or (((((((ATP6V1D and ATP6V1F) and ATP6V1G2) and ATP6V1C2) and ATP6V1E2) and ATP6V1H) and ATP6V1A) and ATP6V1B2)) or (((((((ATP6V1D and ATP6V1F) and ATP6V1B1) and ATP6V1E2) and ATP6V1G1) and ATP6V1H) and ATP6V1C1) and ATP6V1A)) or (((((((ATP6V1D and ATP6V1H) and ATP6V1F) and ATP6V1C2) and ATP6V1G3) and ATP6V1E1) and ATP6V1A) and ATP6V1B2)) or (((((((ATP6V1D and ATP6V1H) and ATP6V1F) and ATP6V1C2) and ATP6V1G2) and ATP6V1B1) and ATP6V1E2) and ATP6V1A)) or (((((((ATP6V1D and ATP6V1F) and ATP6V1G2) and ATP6V1E1) and ATP6V1A) and ATP6V1H) and ATP6V1B2) and ATP6V1C1)) or (((((((ATP6V1D and ATP6V1F) and ATP6V1G2) and ATP6V1C2) and ATP6V1B1) and ATP6V1E2) and ATP6V1A) and ATP6V1H)) or (((((((ATP6V1D and ATP6V1F) and ATP6V1C2) and ATP6V1G1) and ATP6V1H) and ATP6V1E1) and ATP6V1A) and ATP6V1B2)) or (((((((ATP6V1D and ATP6V1F) and ATP6V1C2) and ATP6V1G2) and ATP6V1B1) and ATP6V1E2) and ATP6V1A) and ATP6V1H)) or (((((((ATP6V1D and ATP6V1H) and ATP6V1F) and ATP6V1C2) and ATP6V1G2) and ATP6V1E2) and ATP6V1A) and ATP6V1B2)) or (((((((ATP6V1D and ATP6V1F) and ATP6V1B1) and ATP6V1E2) and ATP6V1G3) and ATP6V1H) and ATP6V1C1) and ATP6V1A)) or (((((((ATP6V1D and ATP6V1F) and ATP6V1C2) and ATP6V1G2) and ATP6V1H) and ATP6V1E1) and ATP6V1A) and ATP6V1B2)) or (((((((ATP6V1D and ATP6V1F) and ATP6V1G2) and ATP6V1C2) and ATP6V1B1) and ATP6V1E1) and ATP6V1A) and ATP6V1H)) or (((((((ATP6V1D and ATP6V1H) and ATP6V1F) and ATP6V1G2) and ATP6V1E1) and ATP6V1C1) and ATP6V1A) and ATP6V1B2)) or (((((((ATP6V1D and ATP6V1F) and ATP6V1E2) and ATP6V1G1) and ATP6V1H) and ATP6V1A) and ATP6V1B2) and ATP6V1C1)) or (((((((ATP6V1D and ATP6V1F) and ATP6V1G2) and ATP6V1E2) and ATP6V1H) and ATP6V1C1) and ATP6V1A) and ATP6V1B2)) or (((((((ATP6V1D and ATP6V1F) and ATP6V1G2) and ATP6V1B1) and ATP6V1E2) and ATP6V1H) and ATP6V1A) and ATP6V1C1)) or (((((((ATP6V1D and ATP6V1F) and ATP6V1G2) and ATP6V1B1) and ATP6V1E2) and ATP6V1H) and ATP6V1C1) and ATP6V1A)) or (((((((ATP6V1D and ATP6V1F) and ATP6V1B1) and ATP6V1E2) and ATP6V1G3) and ATP6V1C1) and ATP6V1A) and ATP6V1H)) or (((((((ATP6V1D and ATP6V1F) and ATP6V1G2) and ATP6V1C2) and ATP6V1E1) and ATP6V1A) and ATP6V1H) and ATP6V1B2)) or (((((((ATP6V1D and ATP6V1F) and ATP6V1E2) and ATP6V1G1) and ATP6V1H) and ATP6V1C1) and ATP6V1A) and ATP6V1B2)) or (((((((ATP6V1D and ATP6V1F) and ATP6V1G3) and ATP6V1C2) and ATP6V1E2) and ATP6V1H) and ATP6V1A) and ATP6V1B2)) or (((((((ATP6V1D and ATP6V1F) and ATP6V1B1) and ATP6V1E2) and ATP6V1G1) and ATP6V1C1) and ATP6V1A) and ATP6V1H)) or (((((((ATP6V1D and ATP6V1F) and ATP6V1B1) and ATP6V1G1) and ATP6V1E1) and ATP6V1C1) and ATP6V1A) and ATP6V1H)) or (((((((ATP6V1D and ATP6V1H) and ATP6V1F) and ATP6V1G2) and ATP6V1C2) and ATP6V1B1) and ATP6V1E1) and ATP6V1A)) or (((((((ATP6V1D and ATP6V1F) and ATP6V1C2) and ATP6V1B1) and ATP6V1E2) and ATP6V1G1) and ATP6V1A) and ATP6V1H)) or (((((((ATP6V1D and ATP6V1F) and ATP6V1G3) and ATP6V1C2) and ATP6V1B1) and ATP6V1E1) and ATP6V1A) and ATP6V1H)) or (((((((ATP6V1D and ATP6V1F) and ATP6V1G2) and ATP6V1B1) and ATP6V1E1) and ATP6V1A) and ATP6V1H) and ATP6V1C1)) or (((((((ATP6V1D and ATP6V1H) and ATP6V1F) and ATP6V1G2) and ATP6V1E1) and ATP6V1A) and ATP6V1B2) and ATP6V1C1)) or (((((((ATP6V1D and ATP6V1H) and ATP6V1F) and ATP6V1B1) and ATP6V1E2) and ATP6V1G3) and ATP6V1A) and ATP6V1C1)) or (((((((ATP6V1D and ATP6V1F) and ATP6V1G2) and ATP6V1E2) and ATP6V1A) and ATP6V1H) and ATP6V1B2) and ATP6V1C1)) or (((((((ATP6V1D and ATP6V1H) and ATP6V1F) and ATP6V1C2) and ATP6V1B1) and ATP6V1E2) and ATP6V1G3) and ATP6V1A)) or (((((((ATP6V1D and ATP6V1H) and ATP6V1F) and ATP6V1G3) and ATP6V1B1) and ATP6V1E2) and ATP6V1A) and ATP6V1C1)) or (((((((ATP6V1D and ATP6V1F) and ATP6V1E2) and ATP6V1G3) and ATP6V1A) and ATP6V1H) and ATP6V1B2) and ATP6V1C1)) or (((((((ATP6V1D and ATP6V1F) and ATP6V1G2) and ATP6V1B1) and ATP6V1E2) and ATP6V1C1) and ATP6V1A) and ATP6V1H)) or (((((((ATP6V1D and ATP6V1H) and ATP6V1F) and ATP6V1C2) and ATP6V1B1) and ATP6V1G3) and ATP6V1E1) and ATP6V1A)) or (((((((ATP6V1D and ATP6V1H) and ATP6V1F) and ATP6V1B1) and ATP6V1G1) and ATP6V1E1) and ATP6V1A) and ATP6V1C1)) or (((((((ATP6V1D and ATP6V1H) and ATP6V1F) and ATP6V1G3) and ATP6V1E1) and ATP6V1A) and ATP6V1B2) and ATP6V1C1)) or (((((((ATP6V1D and ATP6V1F) and ATP6V1C2) and ATP6V1B1) and ATP6V1G1) and ATP6V1H) and ATP6V1E1) and ATP6V1A)) or (((((((ATP6V1D and ATP6V1F) and ATP6V1B1) and ATP6V1E2) and ATP6V1G3) and ATP6V1A) and ATP6V1H) and ATP6V1C1)) or (((((((ATP6V1D and ATP6V1F) and ATP6V1C2) and ATP6V1B1) and ATP6V1E2) and ATP6V1G3) and ATP6V1A) and ATP6V1H)) or (((((((ATP6V1D and ATP6V1H) and ATP6V1F) and ATP6V1G3) and ATP6V1B1) and ATP6V1E1) and ATP6V1C1) and ATP6V1A)) or (((((((ATP6V1D and ATP6V1F) and ATP6V1G2) and ATP6V1B1) and ATP6V1E1) and ATP6V1C1) and ATP6V1A) and ATP6V1H)) or (((((((ATP6V1D and ATP6V1H) and ATP6V1F) and ATP6V1G2) and ATP6V1C2) and ATP6V1E1) and ATP6V1A) and ATP6V1B2)) or (((((((ATP6V1D and ATP6V1F) and ATP6V1B1) and ATP6V1G3) and ATP6V1H) and ATP6V1E1) and ATP6V1C1) and ATP6V1A))

2. hyaluronan transport, extracellular to lysosome, EC 3.2.1.35
   hyaluronan [extraorganism] => hyaluronan [lysosome]

3. hydrogen peroxide lysosomal transport via diffusion
   Hydrogen peroxide [cytosol] <=> Hydrogen peroxide [lysosome]

4. glucuronate transport into lysososme
   H+ [cytosol] + D-Glucuronate [cytosol] <=> H+ [lysosome] + D-Glucuronate [lysosome]
   Genes: SLC17A5

5. formaldehyde transport via diffusion (lysosomall)
   Formaldehyde [lysosome] <=> Formaldehyde [cytosol]

6. N-acetyl-glucosamine lysosomal efflux
   N-Acetyl-D-glucosamine [lysosome] => N-Acetyl-D-glucosamine [cytosol]

7. Methanol transporter, lysosome
   Methanol [cytosol] <=> Methanol [lysosome]

8. H2O transport, lysosomal
   H2O [cytosol] <=> H2O [lysosome]